AGORA2 Acinetobacter baumannii AB 908 13: Glyoxylate and dicarboxylate metabolism
Organism: Acinetobacter baumannii AB 908 13
14 reactions and 18 genes.

1. formamidase (FORAMD), EC 3.5.1.49
   Formamide + H2O => Formate + Ammonium  (cytosol)

2. Formate Dehydrogenase (FDH), EC 1.2.1.2
   Formate + NAD+ => CO2 + NADH  (cytosol)
   Genes: B763_RS0107360 or B763_RS0107365

3. glu-L[c]:ferredoxin oxidoreductase (transaminating) (GLFRDO), EC 1.4.7.1
   Oxidized ferredoxin + 2 L-glutamate <=> 2-Oxoglutarate + Reduced ferredoxin + L-glutamine  (cytosol)
   Genes: 1221267.3.2044_5.peg

4. Glyoxylate synthase, reversible (GLXS), EC 2.3.3.9
   CoA + H+ + L-malate <=> Acetyl-CoA + glyoxylate + H2O  (cytosol)
   Genes: 1221267.3.3725_45.peg

5. Glyoxylate Oxidase (GLXO1)
   glyoxylate + H2O + NAD+ => 2 H+ + NADH + oxalate(2-)  (cytosol)
   Genes: B763_RS0104745 or B763_RS0115965 or B763_RS0112250 or B763_RS0108385 or B763_RS0112855 or B763_RS0112660 or B763_RS0105430

6. Glycolate dehydrogenase (NAD) (GLYCLTDx), EC 1.1.1.26
   glyoxylate + H+ + NADH => glycolate + NAD+  (cytosol)
   Genes: B763_RS0106990 and B763_RS0106990

7. Glycolate Dehydrogenase (NADP) (GLYCLTDy), EC 1.1.1.79
   glyoxylate + H+ + NADPH => glycolate + NADP+  (cytosol)
   Genes: B763_RS0106990 and B763_RS0106990

8. hydroxypyruvate isomerase (HPYRI), EC 5.3.1.22
   3-hydroxypyruvate <=> 2-Hydroxy-3-oxopropanoate  (cytosol)
   Genes: B763_RS0101560

9. tartronate semialdehyde reductase irreversible (TRSAR)
   2-Hydroxy-3-oxopropanoate + H+ + NADH => D-glycerate + NAD+  (cytosol)
   Genes: B763_RS0110435

10. (R,R)-tartrate carboxy-lyase (D-glycerate-forming) (TARCGLYL), EC 4.1.1.73
   H+ + L-tartrate <=> CO2 + D-glycerate  (cytosol)
   Genes: B763_RS0104125 and B763_RS0104125

11. tartronate semialdehyde reductase, NADP (TRSARry), EC 1.1.1.60
   2-Hydroxy-3-oxopropanoate + H+ + NADPH <=> D-glycerate + NADP+  (cytosol)
   Genes: B763_RS0110435

12. Phosphoglycolate Phosphatase (PGLYCP), EC 3.1.3.18
   2-phosphonatoglycolate(3-) + H2O => glycolate + phosphate  (cytosol)
   Genes: B763_RS0111075 or B763_RS0108700 or B763_RS0104000

13. tartrate dehydrogenase (TARTRDH), EC 1.1.1.93
   NAD+ + L-tartrate <=> H+ + NADH + Oxaloglycolate  (cytosol)
   Genes: B763_RS0104125 and B763_RS0104125

14. meso-Tartaric acid:NAD+ oxidoreductase (TARTRDH2), EC 1.1.1.93
   NAD+ + meso-Tartrate <=> H+ + NADH + Oxaloglycolate  (cytosol)
   Genes: B763_RS0104125 and B763_RS0104125

Genes: B763_RS0107360, B763_RS0107365, 1221267.3.2044_5.peg, B763_RS0104745, B763_RS0115965, B763_RS0112250, B763_RS0108385, B763_RS0112855, B763_RS0112660, B763_RS0105430, 1221267.3.3725_45.peg, B763_RS0106990, B763_RS0101560, B763_RS0111075, B763_RS0108700, B763_RS0104000, B763_RS0104125, B763_RS0110435